Lactobacillus casei 21/1 (Tjmoutinho/Lactobacillus): Reactions with no subsystem (part 1 of 2)
Organism: Lacticaseibacillus casei 21/1
298 reactions and 236 genes.

- H2O + N-Acyl-L-aspartate <-> L-Aspartate + Carboxylic acid in the cytosol. N-Acyl-L-aspartate amidohydrolase (EC 3.5.1.15), encoded by 1051651_._3_._peg_._2950.
- H2O + gly-asp-L <-> Glycine + L-Aspartate in the cytosol. aminopeptidase (EC 3.4.13.18), encoded by 1051651_._3_._peg_._1124 or (1051651_._3_._peg_._1657 or 1051651_._3_._peg_._386).
- H2O + Gly-Phe <-> Glycine + L-Phenylalanine in the cytosol. Gly-Phe aminopeptidase (EC 3.4.11.2), encoded by 1051651_._3_._peg_._1124 or (1051651_._3_._peg_._1657 or 1051651_._3_._peg_._386).
- H2O + L-alanylglycine <-> Glycine + L-Alanine in the cytosol. aminopeptidase (EC 3.4.13.18), encoded by 1051651_._3_._peg_._1124 or (1051651_._3_._peg_._1657 or 1051651_._3_._peg_._386).
- H2O + Gly-Tyr <-> Glycine + L-Tyrosine in the cytosol. Gly-Try aminopeptidase (EC 3.4.11.2), encoded by 1051651_._3_._peg_._1124 or (1051651_._3_._peg_._1657 or 1051651_._3_._peg_._386).
- H2O + Gly-Gln <-> Glycine + L-Glutamine in the cytosol. aminopeptidase (EC 3.4.13.18), encoded by 1051651_._3_._peg_._1124 or (1051651_._3_._peg_._1657 or 1051651_._3_._peg_._386).
- H2O + Gly-Cys <-> Glycine + L-Cysteine in the cytosol. Gly-Cys aminopeptidase (EC 3.4.11.2), encoded by 1051651_._3_._peg_._1124 or (1051651_._3_._peg_._1657 or 1051651_._3_._peg_._386).
- H2O + gly-glu-L <-> L-Glutamate + Glycine in the cytosol. methionyl aminopeptidase, encoded by 1051651_._3_._peg_._1124 or (1051651_._3_._peg_._1657 or 1051651_._3_._peg_._386).
- ATP + L-Glutamate + 10-Formyltetrahydrofolate -> ADP + Phosphate + H+ + 10-Formyl-THF-L-glutamate in the cytosol. 10-Formyltetrahydrofolate:L-glutamate ligase (ADP-forming) (EC 6.3.2.12, 6.3.2.17), encoded by 1051651_._3_._peg_._1292 and 1051651_._3_._peg_._1292.
- H2O + ala-L-glu-L <-> L-Glutamate + L-Alanine in the cytosol. methionyl aminopeptidase, encoded by 1051651_._3_._peg_._1124 or (1051651_._3_._peg_._1657 or 1051651_._3_._peg_._386).
- 2-Oxoglutarate + 4-Hydroxy-L-glutamate <-> L-Glutamate + 4-Hydroxy-2-oxoglutarate in the cytosol. 4-Hydroxy-L-glutamate:2-oxoglutarate aminotransferase (EC 2.6.1.23), encoded by 1051651_._3_._peg_._1482 or 1051651_._3_._peg_._385.
- ATP + L-Glutamate + H+ <-> ADP + L-Glutamyl 1-phosphate in the cytosol. ATP:L-glutamate 1-phosphotransferase (EC 2.7.2.13), encoded by 1051651_._3_._peg_._969.
- 41.2914 ATP + 0.00793966 NAD + 0.00793966 NADP + 0.00793966 CoA + 0.00793966 FAD + 0.00793966 Pyridoxal phosphate + 0.00793966 S-Adenosyl-L-methionine + 0.261005 L-Glutamate + 0.00793966 Heme + 0.00793966 Mn2+ + 0.409331 Glycine + 0.00793966 Zn2+ + 0.267561 L-Alanine + 0.0424026 GTP + 0.323695 L-Lysine + 0.148326 L-Aspartate + 0.00793966 GSH + 0.00793966 Sulfate + 0.193398 L-Arginine + 0.0261242 CTP + 0.261005 L-Glutamine + 0.216753 L-Serine + 0.00793966 TPP + 0.00793966 Cu2+ + 0.113498 L-Methionine + 0.0282247 UTP + 0.00793966 Ca2+ + 0.0544956 L-Tryptophan + 0.176189 L-Phenylalanine + 41.257 H+ + 0.11104 L-Tyrosine + 0.056954 L-Cysteine + 0.00793966 Tetrahydrofolate + 0.00793966 Cl- + 0.34746 L-Leucine + 0.0144611 dATP + 0.00793966 Putrescine + 0.0819482 L-Histidine + 0.161028 L-Proline + 0.148326 L-Asparagine + 0.00793966 Co2+ + 0.307716 L-Valine + 0.186842 L-Threonine + 0.00793966 Calomide + 0.00793966 10-Formyltetrahydrofolate + 0.00793966 K+ + 0.00793966 Riboflavin + 0.0124133 dGTP + 0.00793966 Mg + 0.00793966 Spermidine + 0.270429 L-Isoleucine + 0.00793966 5-Methyltetrahydrofolate + 0.0124133 dCTP + 0.0144611 TTP + 0.00793966 Siroheme + 0.00180606 Bactoprenyl diphosphate + 0.00793966 Fe2+ + 0.00793966 fe3 + 0.00180606 tcam + 0.00793966 ACP + 0.00793966 2-Demethylmenaquinone 8 + 0.00793966 Menaquinone 8 + 0.00858713 phosphatidylethanolamine dioctadecanoyl + 0.00858713 Phosphatidylglycerol dioctadecanoyl + 0.00793966 Ubiquinone-8 + 0.00180606 Peptidoglycan polymer (n subunits) + 0.00180606 glycerol teichoic acid (n=45), linked, unsubstituted + 0.00180606 glycerol teichoic acid (n=45), linked, D-ala substituted + 0.00180606 glycerol teichoic acid (n=45), linked, glucose substituted + 0.00858713 Diisoheptadecanoylphosphatidylethanolamine + 0.00858713 Dianteisoheptadecanoylphosphatidylethanolamine + 0.00858713 Diisoheptadecanoylphosphatidylglycerol + 0.00858713 Dianteisoheptadecanoylphosphatidylglycerol + 0.00180606 Stearoyllipoteichoic acid (n=24), linked, unsubstituted + 0.00180606 Isoheptadecanoyllipoteichoic acid (n=24), linked, unsubstituted + 0.00180606 Anteisoheptadecanoyllipoteichoic acid (n=24), linked, unsubstituted + 0.00180606 Stearoyllipoteichoic acid (n=24), linked, glucose substituted + 0.00180606 Isoheptadecanoyllipoteichoic acid (n=24), linked, glucose substituted + 0.00180606 Anteisoheptadecanoyllipoteichoic acid (n=24), linked, glucose substituted + 0.00180606 Stearoyllipoteichoic acid (n=24), linked, N-acetyl-D-glucosamine + 0.00180606 Isoheptadecanoyllipoteichoic acid (n=24), linked, N-acetyl-D-glucosamine + 0.00180606 Anteisoheptadecanoyllipoteichoic acid (n=24), linked, N-acetyl-D-glucosamine + 0.00180606 Stearoyllipoteichoic acid (n=24), linked, D-alanine substituted + 0.00180606 Isoheptadecanoyllipoteichoic acid (n=24), linked, D-alanine substituted + 0.00180606 Anteisoheptadecanoyllipoteichoic acid (n=24), linked, D-alanine substituted + 0.00858713 Stearoylcardiolipin (B. subtilis) + 0.00858713 Isoheptadecanoylcardiolipin (B. subtilis) + 0.00858713 Anteisoheptadecanoylcardiolipin (B. subtilis) + Protein biosynthesis + DNA replication + RNA transcription -> 45.354 H2O + 41.257 ADP + 41.2491 Phosphate + 0.184895 PPi + 0.00793966 Dimethylbenzimidazole + 0.00793966 Cobinamide + Biomass + 0.00793966 apo-ACP + 0.00722423 Peptidoglycan polymer (n-1 subunits) in the cytosol. GramPositiveBiomass auto biomass, no gene assigned.
- Undecaprenyl-diphospho-N-acetylmuramoyl--N-acetylglucosamine-L-ala-D-glu-meso-2-6-diaminopimeloyl-D-ala-D-ala + Peptidoglycan polymer (n-1 subunits) <-> Bactoprenyl diphosphate + Peptidoglycan polymer (n subunits) in the cytosol. Peptidoglycan subunit synthesis, encoded by 1051651_._3_._peg_._1477 or 1051651_._3_._peg_._1742 or 1051651_._3_._peg_._830.
- Prenol-45n teichoic acid-glucose substituted + Peptidoglycan polymer (n-1 subunits) -> H+ + Undecaprenylphosphate + glycerol teichoic acid (n=45), linked, glucose substituted in the cytosol. Teichoic acid (glucose substituted) export (EC 3.6.3.40), no gene assigned.
- Prenol-45n teichoic acid-alanine substituted + Peptidoglycan polymer (n-1 subunits) -> H+ + Undecaprenylphosphate + glycerol teichoic acid (n=45), linked, D-ala substituted in the cytosol. Teichoic acid (D-alanine substituted) export (EC 3.6.3.40), no gene assigned.
- Prenol-45n teichoic acid + Peptidoglycan polymer (n-1 subunits) -> H+ + Undecaprenylphosphate + glycerol teichoic acid (n=45), linked, unsubstituted in the cytosol. Teichoic acid (unsubstituted) export (EC 3.6.3.40), no gene assigned.
- H2O + ala-L-Thr-L <-> L-Alanine + L-Threonine in the cytosol. methionyl aminopeptidase, encoded by 1051651_._3_._peg_._1124 or (1051651_._3_._peg_._1657 or 1051651_._3_._peg_._386).
- H2O + Ala-Gln <-> L-Alanine + L-Glutamine in the cytosol. aminopeptidase (EC 3.4.13.18), encoded by 1051651_._3_._peg_._1124 or (1051651_._3_._peg_._1657 or 1051651_._3_._peg_._386).
- H2O + ala-L-asp-L <-> L-Alanine + L-Aspartate in the cytosol. aminopeptidase (EC 3.4.13.18), encoded by 1051651_._3_._peg_._1124 or (1051651_._3_._peg_._1657 or 1051651_._3_._peg_._386).
- H2O + Ala-His <-> L-Alanine + L-Histidine in the cytosol. aminopeptidase (EC 3.4.13.18), encoded by 1051651_._3_._peg_._1124 or (1051651_._3_._peg_._1657 or 1051651_._3_._peg_._386).
- H2O + H+ + met-L-ala-L <-> L-Alanine + L-Methionine in the cytosol. methionyl aminopeptidase, encoded by 1051651_._3_._peg_._1124 or (1051651_._3_._peg_._1657 or 1051651_._3_._peg_._386).
- H2O + Gly-Met <-> Glycine + L-Methionine in the cytosol. aminopeptidase (EC 3.4.13.18), encoded by 1051651_._3_._peg_._1124 or (1051651_._3_._peg_._1657 or 1051651_._3_._peg_._386).
- H2O + Gly-Leu <-> Glycine + L-Leucine in the cytosol. Gly-Leu aminopeptidase (EC 3.4.11.2), encoded by 1051651_._3_._peg_._1124 or (1051651_._3_._peg_._1657 or 1051651_._3_._peg_._386).
- H2O + Glycodeoxycholate <-> Glycine + Deoxycholate in the cytosol. Glycodeoxycholate amidohydrolase (EC 3.5.1.24), encoded by 1051651_._3_._peg_._1147 or 1051651_._3_._peg_._501.
- H2O + gly-asn-L <-> Glycine + L-Asparagine in the cytosol. methionyl aminopeptidase, encoded by 1051651_._3_._peg_._1124 or (1051651_._3_._peg_._1657 or 1051651_._3_._peg_._386).
- H2O + Taurodeoxycholate <-> Taurine + Deoxycholate in the cytosol. Taurodeoxycholate amidohydrolase (EC 3.5.1.24), encoded by 1051651_._3_._peg_._1147 or 1051651_._3_._peg_._501.
- H2O + H+ + N(alpha)-Benzyloxycarbonyl-L-leucine <-> CO2 + L-Leucine + Phenylcarbinol in the cytosol. N(alpha)-Benzyloxycarbonyl-L-leucine urethanehydrolase (EC 3.5.1.64), encoded by 1051651_._3_._peg_._1554.
- H2O + 2 NAD + L-Histidinol <-> 2 NADH + 3 H+ + L-Histidine in the cytosol. L-Histidinol:NAD+ oxidoreductase (EC 1.1.1.23), encoded by 1051651_._3_._peg_._2065.
- ATP + L-Tyrosine + L-Cysteine + 1-deoxy-D-xylulose5-phosphate -> H2O + CO2 + PPi + AMP + L-Alanine + 2 H+ + 4-Methyl-5--2-phosphoethyl-thiazole + 4-Hydroxy-benzylalcohol in the cytosol. thiazole phosphate synthesis, encoded by 1051651_._3_._peg_._1331.
- H2O + O-Acylcarnitine <-> Carboxylic acid + H+ + Carnitine in the cytosol. O-Acylcarnitine acylhydrolase (EC 3.1.1.28), encoded by 1051651_._3_._peg_._906.
- H2O + Acyl-CoA <-> CoA + Carboxylic acid + 2 H+ in the cytosol. Acyl-CoA hydrolase (EC 3.1.2.18, 3.1.2.19, 3.1.2.20), encoded by 1051651_._3_._peg_._1966.
- 24 UDP-glucose + Palmitoyllipoteichoic acid (n=24), linked, unsubstituted <-> 24 UDP + Palmitoyllipoteichoic acid (n=24), linked, glucose substituted in the cytosol. palmitoyl-lipoteichoic acid synthesis (n=24), linked, glucose substituted (EC 2.4.1.52), encoded by 1051651_._3_._peg_._888 or 1051651_._3_._peg_._889.
- ATP + CoA + fa6 -> PPi + AMP + fa6coa in the cytosol. FACOAL160(ISO) (EC 6.2.1.3), encoded by 1051651_._3_._peg_._2525.
- CoA + 2 H+ + 14-methyl-pentadecanoyl-ACP <-> fa6coa + ACP in the cytosol. 14-methyl-pentadecanoyl-ACP:[acyl-carrier-protein] transferase (EC 2.3.1.0), encoded by 1051651_._3_._peg_._2181.
- CoA + Myristoyl-ACP <-> Myristoyl-CoA + ACP in the cytosol. [Acyl-carrier-protein] acetyltransferase, encoded by 1051651_._3_._peg_._2181.
- CoA + H+ + Octodecanoyl-ACP <-> strcoa + ACP in the cytosol. stearyl-ACP:[acyl-carrier-protein] transferase (EC 2.3.1.3), encoded by 1051651_._3_._peg_._2181.
- CoA + 2 H+ + 13-methyl-tetra-decanoyl-ACP <-> fa3coa + ACP in the cytosol. 13-methyl-tetra-decanoyl-ACP:[acyl-carrier-protein] transferase (EC 2.3.1.0), encoded by 1051651_._3_._peg_._2181.
- 2-Methylbutyryl-CoA + ACP <-> CoA + H+ + 2-methylbutyryl-ACP in the cytosol. 2-methylbutanoyl-CoA:[acyl-carrier-protein] transferase (EC 2.3.1.0), encoded by 1051651_._3_._peg_._2181.
- Malonyl-acyl-carrierprotein- + 2-methylbutyryl-ACP -> CO2 + ACP + 4-methyl-3-oxo-hexanoyl-ACP in the cytosol. 4-methyl-3-oxo-hexanoyl-ACP:malonyl-[acyl-carrier-protein] C-acyltransferase (decarboxylating) (EC 2.3.1.0), encoded by (1051651_._3_._peg_._2184 or 1051651_._3_._peg_._2185) and 1051651_._3_._peg_._2178.
- Isobutyryl-CoA + ACP <-> CoA + H+ + isobutyryl-ACP in the cytosol. 2-methylpropionyl-CoA:[acyl-carrier-protein] transferase (EC 2.3.1.0), encoded by 1051651_._3_._peg_._2181.
- Malonyl-acyl-carrierprotein- + isobutyryl-ACP -> CO2 + ACP + 4-methyl-3-oxo-pentanoyl-ACP in the cytosol. 2-methylpropionyl-ACP:malonyl-[acyl-carrier-protein] C-acyltransferase (decarboxylating) (EC 2.3.1.0), encoded by (1051651_._3_._peg_._2184 or 1051651_._3_._peg_._2185) and 1051651_._3_._peg_._2178.
- CoA + 2 H+ + 14-methyl-hexa-decanoyl-ACP <-> fa12coa + ACP in the cytosol. 14-methyl-hexa-decanoyl-ACP:[acyl-carrier-protein] transferase (EC 2.3.1.0), encoded by 1051651_._3_._peg_._2181.
- fa12coa + 1-anteisoheptadecanoyl-sn-glycerol 3-phosphate -> CoA + H+ + 1,2-dianteisoheptadecanoyl-sn-glycerol 3-phosphate in the cytosol. anteisoheptadecanoyl-1-acylglycerol-3-phosphate O-acyltransferase (EC 2.3.1.51), no gene assigned.
- ATP + 1,2-Dianteisoheptadecanoyl-sn-glycerol <-> ADP + 1,2-dianteisoheptadecanoyl-sn-glycerol 3-phosphate in the cytosol. anteisoheptadecanoyl-Diacylglycerol kinase (EC 2.7.1.107), encoded by 1051651_._3_._peg_._1509.
- CTP + 1,2-dianteisoheptadecanoyl-sn-glycerol 3-phosphate <-> PPi + H+ + CDP-1,2-dianteisoheptadecanoylglycerol in the cytosol. anteisoheptadecanoyl-phosphatidate cytidylyltransferase (EC 2.7.7.41), encoded by 1051651_._3_._peg_._1588.
- Glycerol-3-phosphate + CDP-1,2-dianteisoheptadecanoylglycerol <-> CMP + Dianteisoheptadecanoylphosphatidylglycerophosphate in the cytosol. anteisoheptadecanoyl-CDPdiacylglycerol:sn-glycerol-3-phosphate 3-phosphatidyltransferase (EC 2.7.8.5), encoded by 1051651_._3_._peg_._920.
- H2O + Dianteisoheptadecanoylphosphatidylglycerophosphate -> Phosphate + H+ + Dianteisoheptadecanoylphosphatidylglycerol in the cytosol. anteisoheptadecanoyl-Phosphatidylglycerophosphate phosphohydrolase (EC 3.1.3.27), no gene assigned.
- 2 Dianteisoheptadecanoylphosphatidylglycerol -> Glycerol + Anteisoheptadecanoylcardiolipin (B. subtilis) in the cytosol. anteisoheptadecanoyl-cardiolipin synthase, no gene assigned.
- H2O + Glycerophosphoglycerol <-> H+ + Glycerol-3-phosphate + Glycerol in the cytosol. Glycerophosphodiester phosphodiesterase (Glycerophosphoglycerol) (EC 3.1.4.46), encoded by 1051651_._3_._peg_._1751 or 1051651_._3_._peg_._1752 or 1051651_._3_._peg_._2943 or 1051651_._3_._peg_._834.
- Glycerol-3-phosphate + CDP-1,2-diisopentadecanoylglycerol <-> CMP + Diisopentadecanoylphosphatidylglycerophosphate in the cytosol. isopentadecanoyl-CDPdiacylglycerol:sn-glycerol-3-phosphate 3-phosphatidyltransferase (EC 2.7.8.5), encoded by 1051651_._3_._peg_._920.
- Glycerol-3-phosphate + CDP-1,2-dianteisopentadecanoylglycerol <-> CMP + Dianteisopentadecanoylphosphatidylglycerophosphate in the cytosol. anteisopentadecanoyl-CDPdiacylglycerol:sn-glycerol-3-phosphate 3-phosphatidyltransferase (EC 2.7.8.5), encoded by 1051651_._3_._peg_._920.
- Glycerol-3-phosphate + CDP-1,2-dihexadecanoylglycerol <-> CMP + Phosphatidylglycerophosphate dihexadecanoyl in the cytosol. Phosphatidylglycerol synthase (n-C16:0) (EC 2.7.8.5), encoded by 1051651_._3_._peg_._920.
- Glycerol-3-phosphate + CDP-1,2-dioctadec-11-enoylglycerol <-> CMP + Phosphatidylglycerophosphate dioctadec-11-enoyl in the cytosol. Phosphatidylglycerol synthase (n-C18:1) (EC 2.7.8.5), encoded by 1051651_._3_._peg_._920.
- Glycerol-3-phosphate + CDP-1,2-diisohexadecanoylglycerol <-> CMP + Diisohexadecanoylphosphatidylglycerophosphate in the cytosol. isohexadecanoyl-CDPdiacylglycerol:sn-glycerol-3-phosphate 3-phosphatidyltransferase (EC 2.7.8.5), encoded by 1051651_._3_._peg_._920.
- Glycerol-3-phosphate + Menaquinone 8 -> Glycerone-phosphate + Menaquinol 8 in the cytosol. glycerol-3-phosphate dehydrogenase (menaquinone-8) (EC 1.1.99.5), encoded by 1051651_._3_._peg_._670.
- Glycerol-3-phosphate + CDP-1,2-dioctadecanoylglycerol <-> CMP + Phosphatidylglycerophosphate dioctadecanoyl in the cytosol. Phosphatidylglycerol synthase (n-C18:0) (EC 2.7.8.5), encoded by 1051651_._3_._peg_._920.
- Glycerol-3-phosphate + CDP-1,2-ditetradec-7-enoylglycerol <-> CMP + Phosphatidylglycerophosphate ditetradec-7-enoyl in the cytosol. Phosphatidylglycerol synthase (n-C14:1) (EC 2.7.8.5), encoded by 1051651_._3_._peg_._920.
- Glycerol-3-phosphate + CDP-1,2-ditetradecanoylglycerol <-> CMP + Phosphatidylglycerophosphate ditetradecanoyl in the cytosol. Phosphatidylglycerol synthase (n-C14:0) (EC 2.7.8.5), encoded by 1051651_._3_._peg_._920.
- Glycerol-3-phosphate + CDP-1,2-diisoheptadecanoylglycerol <-> CMP + Diisoheptadecanoylphosphatidylglycerophosphate in the cytosol. isoheptadecanoyl-CDPdiacylglycerol:sn-glycerol-3-phosphate 3-phosphatidyltransferase (EC 2.7.8.5), encoded by 1051651_._3_._peg_._920.
- H2O + Diisoheptadecanoylphosphatidylglycerophosphate -> Phosphate + H+ + Diisoheptadecanoylphosphatidylglycerol in the cytosol. isoheptadecanoyl-Phosphatidylglycerophosphate phosphohydrolase (EC 3.1.3.27), no gene assigned.
- 2 Diisoheptadecanoylphosphatidylglycerol -> Glycerol + Isoheptadecanoylcardiolipin (B. subtilis) in the cytosol. isoheptadecanoyl-cardiolipin synthase, no gene assigned.
- Glycerol-3-phosphate + CDP-1,2-diisotetradecanoylglycerol <-> CMP + Diisotetradecanoylphosphatidylglycerophosphate in the cytosol. isotetradecanoyl-CDPdiacylglycerol:sn-glycerol-3-phosphate 3-phosphatidyltransferase (EC 2.7.8.5), encoded by 1051651_._3_._peg_._920.
- Glycerol-3-phosphate + CDP-1,2-didodecanoylglycerol <-> CMP + Phosphatidylglycerophosphate didodecanoyl in the cytosol. Phosphatidylglycerol synthase (n-C12:0) (EC 2.7.8.5), encoded by 1051651_._3_._peg_._920.
- Glycerol-3-phosphate + CDP-1,2-dihexadec-9-enoylglycerol <-> CMP + Phosphatidylglycerophosphate dihexadec-9-enoyl in the cytosol. Phosphatidylglycerol synthase (n-C16:1) (EC 2.7.8.5), encoded by 1051651_._3_._peg_._920.
- 2 H+ + Glycerol-3-phosphate + ocdca -> H2O + 2-octadecanoyl-sn-glycerol 3-phosphate in the cytosol. Lysophospholipase L2 (2-acylglycerophosphotidate, n-C18:0) (EC 3.1.1.5), no gene assigned.
- H+ + ocdca + 2-octadecanoyl-sn-glycerol 3-phosphate -> H2O + 1,2-dioctadecanoyl-sn-glycerol 3-phosphate in the cytosol. Phospholipase A1 (phosphatidate, n-C18:0) (periplasm) (EC 3.1.1.32), no gene assigned.
- CTP + 1,2-dioctadecanoyl-sn-glycerol 3-phosphate <-> PPi + H+ + CDP-1,2-dioctadecanoylglycerol in the cytosol. CDP-diacylglycerol synthetase (n-C18:0) (EC 2.7.7.41), encoded by 1051651_._3_._peg_._1588.
- ATP + 1,2-Diacyl-sn-glycerol dioctadecanoyl <-> ADP + 1,2-dioctadecanoyl-sn-glycerol 3-phosphate in the cytosol. diacylglycerol kinase (n-C18:0) (EC 2.7.1.107), encoded by 1051651_._3_._peg_._1509.
- Glycerol-3-phosphate + fa11coa -> CoA + 1-isoheptadecanoyl-sn-glycerol 3-phosphate in the cytosol. isoheptadecanoyl-glycerol-3-phosphate O-acyltransferase (EC 2.3.1.15), no gene assigned.
- fa11coa + 1-isoheptadecanoyl-sn-glycerol 3-phosphate -> CoA + H+ + 1,2-diisoheptadecanoyl-sn-glycerol 3-phosphate in the cytosol. isoheptadecanoyl-1-acylglycerol-3-phosphate O-acyltransferase (EC 2.3.1.51), no gene assigned.
- ATP + 1,2-Diisoheptadecanoyl-sn-glycerol <-> ADP + 1,2-diisoheptadecanoyl-sn-glycerol 3-phosphate in the cytosol. isoheptadecanoyl-Diacylglycerol kinase (EC 2.7.1.107), encoded by 1051651_._3_._peg_._1509.
- CTP + 1,2-diisoheptadecanoyl-sn-glycerol 3-phosphate <-> PPi + H+ + CDP-1,2-diisoheptadecanoylglycerol in the cytosol. isoheptadecanoyl-phosphatidate cytidylyltransferase (EC 2.7.7.41), encoded by 1051651_._3_._peg_._1588.
- L-Serine + CDP-1,2-diisoheptadecanoylglycerol -> CMP + 2 H+ + Diisoheptadecanoylphosphatidylserine in the cytosol. isoheptadecanoyl-CDPdiacylglycerol-serine O-phosphatidyltransferase (EC 2.7.8.8), no gene assigned.
- 2 H+ + Diisoheptadecanoylphosphatidylserine -> CO2 + Diisoheptadecanoylphosphatidylethanolamine in the cytosol. isoheptadecanoyl-phosphatidylserine decarboxylase (EC 4.1.1.65), no gene assigned.
- Glycerol-3-phosphate + fa12coa -> CoA + 1-anteisoheptadecanoyl-sn-glycerol 3-phosphate in the cytosol. anteisoheptadecanoyl-glycerol-3-phosphate O-acyltransferase (EC 2.3.1.15), no gene assigned.
- L-Serine + CDP-1,2-dianteisoheptadecanoylglycerol -> CMP + 2 H+ + Dianteisoheptadecanoylphosphatidylserine in the cytosol. anteisoheptadecanoyl-CDPdiacylglycerol-serine O-phosphatidyltransferase (EC 2.7.8.8), no gene assigned.
- 2 H+ + Dianteisoheptadecanoylphosphatidylserine -> CO2 + Dianteisoheptadecanoylphosphatidylethanolamine in the cytosol. anteisoheptadecanoyl-phosphatidylserine decarboxylase (EC 4.1.1.65), no gene assigned.
- CoA + 2 H+ + 12-methyl-tetra-decanoyl-ACP <-> fa4coa + ACP in the cytosol. 12-methyl-tetra-decanoyl-ACP:[acyl-carrier-protein] transferase (EC 2.3.1.0), encoded by 1051651_._3_._peg_._2181.
- CoA + 2 H+ + 12-methyl-tridecanoyl-ACP <-> fa1coa + ACP in the cytosol. 12-methyl-tridecanoyl-ACP:[acyl-carrier-protein] transferase (EC 2.3.1.0), encoded by 1051651_._3_._peg_._2181.
- CoA + 2 H+ + 15-methyl-hexa-decanoyl-ACP <-> fa11coa + ACP in the cytosol. 15-methyl-hexa-decanoyl-ACP:[acyl-carrier-protein] transferase (EC 2.3.1.0), encoded by 1051651_._3_._peg_._2181.
- Isovaleryl-CoA + ACP <-> CoA + H+ + isovaleryl-ACP in the cytosol. 3-methylbutanoyl-CoA:[acyl-carrier-protein] transferase (EC 2.3.1.0), encoded by 1051651_._3_._peg_._2181.
- Malonyl-acyl-carrierprotein- + isovaleryl-ACP -> CO2 + ACP + 5-methyl-3-oxo-hexanoyl-ACP in the cytosol. 3-methylbutanoyl-ACP:malonyl-[acyl-carrier-protein] C-acyltransferase (decarboxylating) (EC 2.3.1.0), encoded by (1051651_._3_._peg_._2184 or 1051651_._3_._peg_._2185) and 1051651_._3_._peg_._2178.
- NADPH + H+ + 5-methyl-3-oxo-hexanoyl-ACP -> NADP + 5-methyl-3-hydroxy-hexanoyl-ACP in the cytosol. 5-methyl-3-oxo-hexanoyl-ACP:NADP+ oxidoreductase (EC 1.1.1.0), no gene assigned.
- 5-methyl-3-hydroxy-hexanoyl-ACP -> H2O + 5-methyl-trans-hex-2-enoyl-ACP in the cytosol. 5-methyl-3-hydroxy-hexanoyl-ACP hydro-lyase (EC 4.2.1.0), no gene assigned.
- NADH + H+ + 5-methyl-trans-hex-2-enoyl-ACP -> NAD + 5-methyl-hexanoyl-ACP in the cytosol. 5-methyl-trans-hex-2-enoyl-ACP:NAD+ oxidoreductase (A-specific) (EC 1.3.1.0), no gene assigned.
- Malonyl-acyl-carrierprotein- + 5-methyl-hexanoyl-ACP -> CO2 + ACP + 7-methyl-3-oxo-octanoyl-ACP in the cytosol. 5-methyl-hexanoyl-ACP:malonyl-[acyl-carrier-protein] C-acyltransferase (decarboxylating) (EC 2.3.1.0), encoded by (1051651_._3_._peg_._2184 or 1051651_._3_._peg_._2185) and 1051651_._3_._peg_._2178.
- NADPH + H+ + 7-methyl-3-oxo-octanoyl-ACP -> NADP + 7-methyl-3-hydroxy-octanoyl-ACP in the cytosol. 7-methyl-3-oxo-octanoyl-ACP:NADP+ oxidoreductase (EC 1.1.1.0), no gene assigned.
- 7-methyl-3-hydroxy-octanoyl-ACP -> H2O + 7-methyl-trans-oct-2-enoyl-ACP in the cytosol. 7-methyl-3-hydroxy-octanoyl-ACP hydro-lyase (EC 4.2.1.0), no gene assigned.
- NADH + H+ + 7-methyl-trans-oct-2-enoyl-ACP -> NAD + 7-methyl-octanoyl-ACP in the cytosol. 7-methyl-trans-oct-2-enoyl-ACP:NAD+ oxidoreductase (A-specific) (EC 1.3.1.0), no gene assigned.
- Malonyl-acyl-carrierprotein- + 7-methyl-octanoyl-ACP -> CO2 + ACP + 9-methyl-3-oxo-decanoyl-ACP in the cytosol. 7-methyl-octanoyl-ACP:malonyl-[acyl-carrier-protein] C-acyltransferase (decarboxylating) (EC 2.3.1.0), encoded by (1051651_._3_._peg_._2184 or 1051651_._3_._peg_._2185) and 1051651_._3_._peg_._2178.
- NADPH + H+ + 9-methyl-3-oxo-decanoyl-ACP -> NADP + 9-methyl-3-hydroxy-decanoyl-ACP in the cytosol. 9-methyl-3-oxo-decanoyl-ACP:NADP+ oxidoreductase (EC 1.1.1.0), no gene assigned.
- 9-methyl-3-hydroxy-decanoyl-ACP -> H2O + 9-methyl-trans-dec-2-enoyl-ACP in the cytosol. 9-methyl-3-hydroxy-decanoyl-ACP hydro-lyase (EC 4.2.1.0), no gene assigned.
- NADH + H+ + 9-methyl-trans-dec-2-enoyl-ACP -> NAD + 9-methyl-decanoyl-ACP in the cytosol. 9-methyl-trans-dec-2-enoyl-ACP:NAD+ oxidoreductase (A-specific) (EC 1.3.1.0), no gene assigned.
- Malonyl-acyl-carrierprotein- + 9-methyl-decanoyl-ACP -> CO2 + ACP + 11-methyl-3-oxo-dodecanoyl-ACP in the cytosol. 9-methyl-decanoyl-ACP:malonyl-[acyl-carrier-protein] C-acyltransferase (decarboxylating) (EC 2.3.1.0), encoded by (1051651_._3_._peg_._2184 or 1051651_._3_._peg_._2185) and 1051651_._3_._peg_._2178.
- NADPH + H+ + 11-methyl-3-oxo-dodecanoyl-ACP -> NADP + 11-methyl-3-hydroxy-dodecanoyl-ACP in the cytosol. 11-methyl-3-oxo-dodecanoyl-ACP:NADP+ oxidoreductase (EC 1.1.1.0), no gene assigned.
- 11-methyl-3-hydroxy-dodecanoyl-ACP -> H2O + 11-methyl-trans-dodec-2-enoyl-ACP in the cytosol. 11-methyl-3-hydroxy-dodecanoyl-ACP hydro-lyase (EC 4.2.1.0), no gene assigned.
- NADH + H+ + 11-methyl-trans-dodec-2-enoyl-ACP -> NAD + 11-methyl-dodecanoyl-ACP in the cytosol. 11-methyl-trans-dodec-2-enoyl-ACP:NAD+ oxidoreductase (A-specific) (EC 1.3.1.0), no gene assigned.
- Malonyl-acyl-carrierprotein- + 11-methyl-dodecanoyl-ACP -> CO2 + ACP + 13-methyl-3-oxo-tetra-decanoyl-ACP in the cytosol. 11-methyl-dodecanoyl-ACP:malonyl-[acyl-carrier-protein] C-acyltransferase (decarboxylating) (EC 2.3.1.0), encoded by (1051651_._3_._peg_._2184 or 1051651_._3_._peg_._2185) and 1051651_._3_._peg_._2178.
- NADPH + H+ + 13-methyl-3-oxo-tetra-decanoyl-ACP -> NADP + 13-methyl-3-hydroxy-tetra-decanoyl-ACP in the cytosol. 13-methyl-3-oxo-tetra-decanoyl-ACP:NADP+ oxidoreductase (EC 1.1.1.0), no gene assigned.
- 13-methyl-3-hydroxy-tetra-decanoyl-ACP -> H2O + 13-methyl-trans-tetra-dec-2-enoyl-ACP in the cytosol. 13-methyl-3-hydroxy-tetra-decanoyl-ACP hydro-lyase (EC 4.2.1.0), no gene assigned.
- NADH + H+ + 13-methyl-trans-tetra-dec-2-enoyl-ACP -> NAD + 13-methyl-tetra-decanoyl-ACP in the cytosol. 13-methyl-trans-tetra-dec-2-enoyl-ACP:NAD+ oxidoreductase (A-specific) (EC 1.3.1.0), no gene assigned.
- Malonyl-acyl-carrierprotein- + 13-methyl-tetra-decanoyl-ACP -> CO2 + ACP + 15-methyl-3-oxo-hexa-decanoyl-ACP in the cytosol. 13-methyl-tetra-decanoyl-ACP:malonyl-[acyl-carrier-protein] C-acyltransferase (decarboxylating) (EC 2.3.1.0), encoded by (1051651_._3_._peg_._2184 or 1051651_._3_._peg_._2185) and 1051651_._3_._peg_._2178.
- NADPH + H+ + 15-methyl-3-oxo-hexa-decanoyl-ACP -> NADP + 15-methyl-3-hydroxy-hexa-decanoyl-ACP in the cytosol. 15-methyl-3-oxo-hexa-decanoyl-ACP:NADP+ oxidoreductase (EC 1.1.1.0), no gene assigned.
- 15-methyl-3-hydroxy-hexa-decanoyl-ACP -> H2O + 15-methyl-trans-hexa-dec-2-enoyl-ACP in the cytosol. 15-methyl-3-hydroxy-hexa-decanoyl-ACP hydro-lyase (EC 4.2.1.0), no gene assigned.
- NADH + H+ + 15-methyl-trans-hexa-dec-2-enoyl-ACP -> NAD + 15-methyl-hexa-decanoyl-ACP in the cytosol. 15-methyl-trans-hexa-dec-2-enoyl-ACP:NAD+ oxidoreductase (A-specific) (EC 1.3.1.0), no gene assigned.
- NADPH + H+ + 4-methyl-3-oxo-hexanoyl-ACP -> NADP + 4-methyl-3-hydroxy-hexanoyl-ACP in the cytosol. 4-methyl-3-oxo-hexanoyl-ACP:NADP+ oxidoreductase (EC 1.1.1.0), no gene assigned.
- 4-methyl-3-hydroxy-hexanoyl-ACP -> H2O + 4-methyl-trans-hex-2-enoyl-ACP in the cytosol. 4-methyl-3-hydroxy-hexanoyl-ACP hydro-lyase (EC 4.2.1.0), no gene assigned.
- NADH + H+ + 4-methyl-trans-hex-2-enoyl-ACP -> NAD + 4-methyl-hexanoyl-ACP in the cytosol. 4-methyl-trans-hex-2-enoyl-ACP:NAD+ oxidoreductase (A-specific) (EC 1.3.1.0), no gene assigned.
- Malonyl-acyl-carrierprotein- + 4-methyl-hexanoyl-ACP -> CO2 + ACP + 6-methyl-3-oxo-octanoyl-ACP in the cytosol. 4-methyl-hexanoyl-ACP:malonyl-[acyl-carrier-protein] C-acyltransferase (decarboxylating) (EC 2.3.1.0), encoded by (1051651_._3_._peg_._2184 or 1051651_._3_._peg_._2185) and 1051651_._3_._peg_._2178.
- NADPH + H+ + 6-methyl-3-oxo-octanoyl-ACP -> NADP + 6-methyl-3-hydroxy-octanoyl-ACP in the cytosol. 6-methyl-3-oxo-octanoyl-ACP:NADP+ oxidoreductase (EC 1.1.1.0), no gene assigned.
- 6-methyl-3-hydroxy-octanoyl-ACP -> H2O + 6-methyl-trans-oct-2-enoyl-ACP in the cytosol. 6-methyl-3-hydroxy-octanoyl-ACP hydro-lyase (EC 4.2.1.0), no gene assigned.
- NADH + H+ + 6-methyl-trans-oct-2-enoyl-ACP -> NAD + 6-methyl-octanoyl-ACP in the cytosol. 6-methyl-trans-oct-2-enoyl-ACP:NAD+ oxidoreductase (A-specific) (EC 1.3.1.0), no gene assigned.
- Malonyl-acyl-carrierprotein- + 6-methyl-octanoyl-ACP -> CO2 + ACP + 8-methyl-3-oxo-decanoyl-ACP in the cytosol. 6-methyl-octanoyl-ACP:malonyl-[acyl-carrier-protein] C-acyltransferase (decarboxylating) (EC 2.3.1.0), encoded by (1051651_._3_._peg_._2184 or 1051651_._3_._peg_._2185) and 1051651_._3_._peg_._2178.
- NADPH + H+ + 8-methyl-3-oxo-decanoyl-ACP -> NADP + 8-methyl-3-hydroxy-decanoyl-ACP in the cytosol. 8-methyl-3-oxo-decanoyl-ACP:NADP+ oxidoreductase (EC 1.1.1.0), no gene assigned.
- 8-methyl-3-hydroxy-decanoyl-ACP -> H2O + 8-methyl-trans-dec-2-enoyl-ACP in the cytosol. 8-methyl-3-hydroxy-decanoyl-ACP hydro-lyase (EC 4.2.1.0), no gene assigned.
- NADH + H+ + 8-methyl-trans-dec-2-enoyl-ACP -> NAD + 8-methyl-decanoyl-ACP in the cytosol. 8-methyl-trans-dec-2-enoyl-ACP:NAD+ oxidoreductase (A-specific) (EC 1.3.1.0), no gene assigned.
- Malonyl-acyl-carrierprotein- + 8-methyl-decanoyl-ACP -> CO2 + ACP + 10-methyl-3-oxo-dodecanoyl-ACP in the cytosol. 8-methyl-decanoyl-ACP:malonyl-[acyl-carrier-protein] C-acyltransferase (decarboxylating) (EC 2.3.1.0), encoded by (1051651_._3_._peg_._2184 or 1051651_._3_._peg_._2185) and 1051651_._3_._peg_._2178.
- NADPH + H+ + 10-methyl-3-oxo-dodecanoyl-ACP -> NADP + 10-methyl-3-hydroxy-dodecanoyl-ACP in the cytosol. 10-methyl-3-oxo-dodecanoyl-ACP:NADP+ oxidoreductase (EC 1.1.1.0), no gene assigned.
- 10-methyl-3-hydroxy-dodecanoyl-ACP -> H2O + 10-methyl-trans-dodec-2-enoyl-ACP in the cytosol. 10-methyl-3-hydroxy-dodecanoyl-ACP hydro-lyase (EC 4.2.1.0), no gene assigned.
- NADH + H+ + 10-methyl-trans-dodec-2-enoyl-ACP -> NAD + 10-methyl-dodecanoyl-ACP in the cytosol. 10-methyl-trans-dodec-2-enoyl-ACP:NAD+ oxidoreductase (A-specific) (EC 1.3.1.0), no gene assigned.
- Malonyl-acyl-carrierprotein- + 10-methyl-dodecanoyl-ACP -> CO2 + ACP + 12-methyl-3-oxo-tetra-decanoyl-ACP in the cytosol. 10-methyl-dodecanoyl-ACP:malonyl-[acyl-carrier-protein] C-acyltransferase (decarboxylating) (EC 2.3.1.0), encoded by (1051651_._3_._peg_._2184 or 1051651_._3_._peg_._2185) and 1051651_._3_._peg_._2178.
- NADPH + H+ + 12-methyl-3-oxo-tetra-decanoyl-ACP -> NADP + 12-methyl-3-hydroxy-tetra-decanoyl-ACP in the cytosol. 12-methyl-3-oxo-tetra-decanoyl-ACP:NADP+ oxidoreductase (EC 1.1.1.0), no gene assigned.
- 12-methyl-3-hydroxy-tetra-decanoyl-ACP -> H2O + 12-methyl-trans-tetra-dec-2-enoyl-ACP in the cytosol. 12-methyl-3-hydroxy-tetra-decanoyl-ACP hydro-lyase (EC 4.2.1.0), no gene assigned.
- NADH + H+ + 12-methyl-trans-tetra-dec-2-enoyl-ACP -> NAD + 12-methyl-tetra-decanoyl-ACP in the cytosol. 12-methyl-trans-tetra-dec-2-enoyl-ACP:NAD+ oxidoreductase (A-specific) (EC 1.3.1.0), no gene assigned.
- Malonyl-acyl-carrierprotein- + 12-methyl-tetra-decanoyl-ACP -> CO2 + ACP + 14-methyl-3-oxo-hexa-decanoyl-ACP in the cytosol. 12-methyl-tetra-decanoyl-ACP:malonyl-[acyl-carrier-protein] C-acyltransferase (decarboxylating) (EC 2.3.1.0), encoded by (1051651_._3_._peg_._2184 or 1051651_._3_._peg_._2185) and 1051651_._3_._peg_._2178.
- NADPH + H+ + 14-methyl-3-oxo-hexa-decanoyl-ACP -> NADP + 14-methyl-3-hydroxy-hexa-decanoyl-ACP in the cytosol. 14-methyl-3-oxo-hexa-decanoyl-ACP:NADP+ oxidoreductase (EC 1.1.1.0), no gene assigned.
- 14-methyl-3-hydroxy-hexa-decanoyl-ACP -> H2O + 14-methyl-trans-hexa-dec-2-enoyl-ACP in the cytosol. 14-methyl-3-hydroxy-hexa-decanoyl-ACP hydro-lyase (EC 4.2.1.0), no gene assigned.
- NADH + H+ + 14-methyl-trans-hexa-dec-2-enoyl-ACP -> NAD + 14-methyl-hexa-decanoyl-ACP in the cytosol. 14-methyl-trans-hexa-dec-2-enoyl-ACP:NAD+ oxidoreductase (A-specific) (EC 1.3.1.0), no gene assigned.
- -> DNA replication in the cytosol. DNA replication, encoded by (1051651_._3_._peg_._1364 or 1051651_._3_._peg_._1365) and (1051651_._3_._peg_._1462 or 1051651_._3_._peg_._1463) and (1051651_._3_._peg_._1615 or 1051651_._3_._peg_._1616 or 1051651_._3_._peg_._1617) and (1051651_._3_._peg_._1638 or 1051651_._3_._peg_._1639) and (1051651_._3_._peg_._1720 or 1051651_._3_._peg_._3182 or 1051651_._3_._peg_._3183 or 1051651_._3_._peg_._3331) and (1051651_._3_._peg_._23 or 1051651_._3_._peg_._24) and (1051651_._3_._peg_._27 or 1051651_._3_._peg_._29) and 1051651_._3_._peg_._1087 and 1051651_._3_._peg_._1405 and 1051651_._3_._peg_._1415 and 1051651_._3_._peg_._1416 and 1051651_._3_._peg_._1427 and 1051651_._3_._peg_._1454 and 1051651_._3_._peg_._1461 and 1051651_._3_._peg_._16 and 1051651_._3_._peg_._17 and 1051651_._3_._peg_._22 and 1051651_._3_._peg_._2336 and 1051651_._3_._peg_._2343.
- ATP + Guanidinoethyl methyl phosphate <-> ADP + H+ + N'-Phosphoguanidinoethyl methyl phosphate in the cytosol. ATP:guanidinoethyyl-methyl-phosphate phosphotransferase (EC 2.7.3.7), encoded by 1051651_._3_._peg_._2685.
- ATP + H+ + ribose-5-phosphate <-> ADP + Ribose 1,5-bisphosphate in the cytosol. ATP:D-ribose-5-phosphate 1-phosphotransferase (EC 2.7.1.18), encoded by 1051651_._3_._peg_._1193.
- 24 UDP-glucose + Isopentadecanoyllipoteichoic acid (n=24), linked, unsubstituted <-> 24 UDP + Isopentadecanoyllipoteichoic acid (n=24), linked, glucose substituted in the cytosol. isopentadecanoyl-lipoteichoic acid synthesis (n=24), linked, glucose substituted (EC 2.4.1.52), encoded by 1051651_._3_._peg_._888 or 1051651_._3_._peg_._889.
- CMP-N-acetylneuraminate + GT1a <-> CMP + H+ + GQ1 in the cytosol. rxn03463 (EC 2.4.99.8), encoded by 1051651_._3_._peg_._1649.
- Neu5Ac + GT1b <-> H2O + GQ1 in the cytosol. Acylneuraminyl hydrolase (EC 3.2.1.18), encoded by 1051651_._3_._peg_._2746 or 1051651_._3_._peg_._53 or 1051651_._3_._peg_._557 or 1051651_._3_._peg_._710.
- H2O + LACT <-> D-Glucose + Galactose in the cytosol. Lactose galactohydrolase (EC 3.2.1.108, 3.2.1.23), encoded by 1051651_._3_._peg_._372 or 1051651_._3_._peg_._372.
- H2O + Maltopentaose <-> D-Glucose + Maltotetraose in the cytosol. Maltodextrin glucosidase (maltopentaose), encoded by 1051651_._3_._peg_._2760 or 1051651_._3_._peg_._2761 or 1051651_._3_._peg_._981 or 1051651_._3_._peg_._992.
- 2 H+ + 2 Glucose-1-phosphate <-> D-Glucose + D-glucose-1,6-biphosphate in the cytosol. D-Glucose-1-phosphate:D-glucose-1-phosphate 6-phosphotransferase (EC 2.7.1.41), encoded by 1051651_._3_._peg_._2780 or 1051651_._3_._peg_._2781.
- H2O + Maltohexaose <-> D-Glucose + Maltopentaose in the cytosol. Maltodextrin glucosidase (maltohexaose), encoded by 1051651_._3_._peg_._2760 or 1051651_._3_._peg_._2761 or 1051651_._3_._peg_._981 or 1051651_._3_._peg_._992.
- H2O + Maltotetraose <-> D-Glucose + Amylotriose in the cytosol. Maltodextrin glucosidase (maltotetraose), encoded by 1051651_._3_._peg_._2760 or 1051651_._3_._peg_._2761 or 1051651_._3_._peg_._981 or 1051651_._3_._peg_._992.
- D-Glucose <-> D-Fructose in the cytosol. D-glucose aldose-ketose-isomerase (EC 5.3.1.5), encoded by 1051651_._3_._peg_._1161.
- ATP + D-Fructose <-> ADP + H+ + D-fructose-6-phosphate in the cytosol. ATP:D-fructose 6-phosphotransferase (EC 2.7.1.1, 2.7.1.4), encoded by 1051651_._3_._peg_._3226.
- ITP + D-fructose-6-phosphate <-> H+ + IDP + D-fructose-1,6-bisphosphate in the cytosol. ITP:D-fructose-6-phosphate 1-phosphotransferase (EC 2.7.1.11), encoded by 1051651_._3_._peg_._1244.
- UTP + D-fructose-6-phosphate <-> UDP + H+ + D-fructose-1,6-bisphosphate in the cytosol. UTP:D-fructose-6-phosphate 1-phosphotransferase (EC 2.7.1.11), encoded by 1051651_._3_._peg_._1244.
- ADP + D-fructose-6-phosphate <-> AMP + 2 H+ + D-fructose-1,6-bisphosphate in the cytosol. ADP:D-fructose-6-phosphate 1-phosphotransferase (EC 2.7.1.146), encoded by 1051651_._3_._peg_._415.
- CTP + D-fructose-6-phosphate <-> H+ + CDP + D-fructose-1,6-bisphosphate in the cytosol. CTP:D-fructose-6-phosphate 1-phosphotransferase (EC 2.7.1.11), encoded by 1051651_._3_._peg_._1244.
- NAD + D-mannitol-1-phosphate <-> NADH + H+ + D-fructose-6-phosphate in the cytosol. D-Mannitol-1-phosphate:NAD+ 5-oxidoreductase (EC 1.1.1.17), encoded by (1051651_._3_._peg_._3084 or 1051651_._3_._peg_._491) or (1051651_._3_._peg_._3084 or 1051651_._3_._peg_._491).